iHQW-TK_v2 (1) (AlCenme1/SM-GSMM-H.walsbyi): 4-chloronitrobenzene degradation
Organism: an organism or community that the file does not name
1 reaction.
The model file names no subsystems; reactions are grouped by the subsystem or pathway that their identifiers have in BiGG, VMH, KEGG or MetaCyc, so a group may be only a fragment of its pathway.

Boundary reactions, extracellular space, both ways: Magnesium.